Biosynthesis of cofactors - Anas platyrhynchos (mallard)
KEGG pathway apla01240
Organism: Anas platyrhynchos (mallard) (Eukaryotes > Animals > Birds > Anseriformes)
Projected from a reference pathway through KEGG orthologs, so not all of it need apply to this organism.
Class: Pathway map

## Heme biosynthesis, animals and fungi, glycine => heme (module M00868, complete in this genome)
Step 1: Glycine => 5-Aminolevulinate. Succinyl-CoA + Glycine <=> 5-Aminolevulinate + CoA + CO2 (R00830, EC 2.3.1.37). Catalysed by 5-aminolevulinate synthase: ALAS1 (101793120).
Step 2: 5-Aminolevulinate => Porphobilinogen. 2 5-Aminolevulinate <=> Porphobilinogen + 2 H2O (R00036, EC 4.2.1.24). Catalysed by porphobilinogen synthase: ALAD (101797189).
Step 3: Porphobilinogen => Hydroxymethylbilane. 4 Porphobilinogen + H2O <=> Hydroxymethylbilane + 4 Ammonia (R00084, EC 2.5.1.61). Catalysed by hydroxymethylbilane synthase: HMBS (101799203).
Step 4: Hydroxymethylbilane => Uroporphyrinogen III. Hydroxymethylbilane <=> Uroporphyrinogen III + H2O (R03165, EC 4.2.1.75). Catalysed by uroporphyrinogen-III synthase: UROS (101803009).
Step 5: Uroporphyrinogen III => Coproporphyrinogen III. Uroporphyrinogen III <=> Coproporphyrinogen III + 4 CO2 (R03197, EC 4.1.1.37). Catalysed by uroporphyrinogen decarboxylase: UROD (101794950).
Step 6: Coproporphyrinogen III => Protoporphyrinogen IX. Coproporphyrinogen III + Oxygen <=> Protoporphyrinogen IX + 2 CO2 + 2 H2O (R03220, EC 1.3.3.3). Catalysed by coproporphyrinogen III oxidase: CPOX (101804003).
Step 7: Protoporphyrinogen IX => Protoporphyrin. Protoporphyrinogen IX + 3 Oxygen <=> Protoporphyrin + 3 Hydrogen peroxide (R03222, EC 1.3.3.4). Catalysed by protoporphyrinogen/coproporphyrinogen III oxidase: PPOX (119715359).
Step 8: Protoporphyrin => Heme. Protoporphyrin + Fe2+ <=> Heme + 2 H+ (R00310, EC 4.98.1.1). Catalysed by protoporphyrin/coproporphyrin ferrochelatase: FECH (101796583).

## Ubiquinone biosynthesis, eukaryotes, 4-hydroxybenzoate + polyprenyl-PP => ubiquinone (module M00128, complete in this genome)
Step 1: 4-Hydroxybenzoate + all-trans-Polyprenyl diphosphate => 4-Hydroxy-3-polyprenylbenzoate. all-trans-Polyprenyl diphosphate + 4-Hydroxybenzoate <=> 4-Hydroxy-3-polyprenylbenzoate + Diphosphate (R05000, EC 2.5.1.39). Catalysed by 4-hydroxybenzoate polyprenyltransferase: COQ2 (101797636).
Step 2: 4-Hydroxy-3-polyprenylbenzoate => 3,4-Dihydroxy-5-polyprenylbenzoate. 4-Hydroxy-3-polyprenylbenzoate + 2 Reduced [2Fe-2S] ferredoxin + Oxygen + 2 H+ <=> 3,4-Dihydroxy-5-polyprenylbenzoate + 2 Oxidized [2Fe-2S] ferredoxin + H2O (R08770, EC 1.14.15.45). Catalysed by 4-hydroxy-3-polyprenylbenzoate 5-hydroxylase / 2-methoxy-6-polyprenylphenol 4-hydroxylase: COQ6 (101794494).
Step 3: 3,4-Dihydroxy-5-polyprenylbenzoate => 3-Methoxy-4-hydroxy-5-polyprenylbenzoate. 3,4-Dihydroxy-5-polyprenylbenzoate + S-Adenosyl-L-methionine <=> 3-Methoxy-4-hydroxy-5-polyprenylbenzoate + S-Adenosyl-L-homocysteine (R08771, EC 2.1.1.114). Catalysed by polyprenyldihydroxybenzoate methyltransferase / 3-demethylubiquinol 3-O-methyltransferase: COQ3 (101802629).
Step 4: 3-Methoxy-4-hydroxy-5-polyprenylbenzoate => 2-Polyprenyl-6-methoxyphenol. 3-Methoxy-4-hydroxy-5-polyprenylbenzoate <=> 2-Polyprenyl-6-methoxyphenol + CO2 (R08772, EC 4.1.1.130). Catalysed by 4-hydroxy-3-methoxy-5-polyprenylbenzoate decarboxylase: COQ4 (101791524).
Step 5: 2-Polyprenyl-6-methoxyphenol => 2-Methoxy-6-all-trans-polyprenyl-1,4-benzoquinol. 2-Polyprenyl-6-methoxyphenol + 2 Reduced [2Fe-2S] ferredoxin + Oxygen + 2 H+ <=> 2-Methoxy-6-all-trans-polyprenyl-1,4-benzoquinol + 2 Oxidized [2Fe-2S] ferredoxin + H2O (R13426, EC 1.14.15.46). Catalysed by 4-hydroxy-3-polyprenylbenzoate 5-hydroxylase / 2-methoxy-6-polyprenylphenol 4-hydroxylase: COQ6.
Step 6: 2-Methoxy-6-all-trans-polyprenyl-1,4-benzoquinol => 5-Methoxy-2-methyl-3-(all-trans-polyprenyl)benzene-1,4-diol. S-Adenosyl-L-methionine + 2-Methoxy-6-all-trans-polyprenyl-1,4-benzoquinol <=> S-Adenosyl-L-homocysteine + 5-Methoxy-2-methyl-3-(all-trans-polyprenyl)benzene-1,4-diol (R09737, EC 2.1.1.201). Catalysed by 2-methoxy-6-polyprenyl-1,4-benzoquinol methylase: COQ5 (101791186).
Step 7: 5-Methoxy-2-methyl-3-(all-trans-polyprenyl)benzene-1,4-diol => 2-Polyprenyl-3-methyl-6-methoxy-1,4-benzoquinone. Reaction R13456. No gene is listed for this step.
Step 8: 2-Polyprenyl-3-methyl-6-methoxy-1,4-benzoquinone => 2-Polyprenyl-3-methyl-5-hydroxy-6-methoxy-1,4-benzoquinone. 2-Polyprenyl-3-methyl-6-methoxy-1,4-benzoquinone + NADH + Oxygen <=> 2-Polyprenyl-3-methyl-5-hydroxy-6-methoxy-1,4-benzoquinone + NAD+ + H2O (R13408, EC 1.14.13.253). Catalysed by 3-demethoxyubiquinone 3-hydroxylase (NADH): COQ7 (101803000).
Step 9: 2-Polyprenyl-3-methyl-5-hydroxy-6-methoxy-1,4-benzoquinone => Ubiquinone. 2-Polyprenyl-3-methyl-5-hydroxy-6-methoxy-1,4-benzoquinone + S-Adenosyl-L-methionine <=> Ubiquinone + S-Adenosyl-L-homocysteine (R08781, EC 2.1.1.64). Catalysed by polyprenyldihydroxybenzoate methyltransferase / 3-demethylubiquinol 3-O-methyltransferase: COQ3.

## Ascorbate biosynthesis, animals, glucose-1P => ascorbate (module M00129, complete in this genome)
Step 1: D-Glucose 1-phosphate => UDP-glucose. UTP + D-Glucose 1-phosphate <=> Diphosphate + UDP-glucose (R00289, EC 2.7.7.9). Catalysed by UTP--glucose-1-phosphate uridylyltransferase: UGP2 (101794672).
Step 2: UDP-glucose => UDP-glucuronate. UDP-glucose + H2O + 2 NAD+ <=> UDP-glucuronate + 2 NADH + 2 H+ (R00286, EC 1.1.1.22). Catalysed by UDPglucose 6-dehydrogenase: UGDH (101795172).
Step 3: UDP-glucuronate => beta-D-Glucuronoside. UDP-glucuronate + ROH <=> UDP + beta-D-Glucuronoside (R01383, EC 2.4.1.17). Catalysed by glucuronosyltransferase: 101796668, 101802378, 110353250.
Step 4: beta-D-Glucuronoside => D-Glucuronate. H2O + beta-D-Glucuronoside <=> D-Glucuronate + Alcohol (R01478, EC 3.2.1.31). Catalysed by beta-glucuronidase: GUSB (101793510).
Step 5: D-Glucuronate => L-Gulonate. L-Gulonate + NADP+ <=> D-Glucuronate + NADPH + H+ (R01481, EC 1.1.1.2). Catalysed by alcohol dehydrogenase (NADP+): AKR1A1 (101804381).
Step 6: L-Gulonate => L-Gulono-1,4-lactone. L-Gulono-1,4-lactone + H2O <=> L-Gulonate (R02933, EC 3.1.1.17). Catalysed by gluconolactonase: 101796243, 101796441.
Step 7: L-Gulono-1,4-lactone => Ascorbate. L-Gulono-1,4-lactone + Oxygen <=> L-xylo-Hexulonolactone + Hydrogen peroxide (R03184, EC 1.1.3.8). Catalysed by L-gulonolactone oxidase: 101802453, 119716498. Then: Ascorbate <=> L-xylo-Hexulonolactone (R00647). Non-enzymatic. Alternatively: L-Gulono-1,4-lactone + Oxygen <=> Ascorbate + Hydrogen peroxide (R10053, EC 1.1.3.8). Catalysed by L-gulonolactone oxidase: 101802453, 119716498.

## Adenine ribonucleotide biosynthesis, IMP => ADP,ATP (module M00049, complete in this genome)
Step 1: IMP => N6-(1,2-Dicarboxyethyl)-AMP. GTP + IMP + L-Aspartate <=> GDP + Orthophosphate + N6-(1,2-Dicarboxyethyl)-AMP (R01135, EC 6.3.4.4). Catalysed by adenylosuccinate synthase: ADSS1 (101801928), ADSS2 (101805455).
Step 2: N6-(1,2-Dicarboxyethyl)-AMP => AMP. N6-(1,2-Dicarboxyethyl)-AMP <=> Fumarate + AMP (R01083, EC 4.3.2.2). Catalysed by adenylosuccinate lyase: ADSL (101801878).
Step 3: AMP => ADP. ATP + AMP <=> 2 ADP (R00127, EC 2.7.4.3). Catalysed by adenylate kinase: AK5 (101792164), AK7 (101792905), AK8 (101797952), AK4 (101799085), AK2 (101804366), AK1 (119713106); adenylate kinase: AK6 (101792026); adenylate/nucleoside-diphosphate kinase: AK9 (101789901). Alternatively: Nucleoside triphosphate + AMP <=> NDP + ADP (R00333, EC 2.7.4.10). Catalysed by nucleoside-triphosphate--adenylate kinase: AK3 (101797995).
Step 4: ADP => ATP. ATP + NDP <=> ADP + Nucleoside triphosphate (R00331, EC 2.7.4.6). Catalysed by nucleoside-diphosphate kinase: NME7 (101789921), NME6 (101796024), NME3 (101800665), 101803622, 101803962, NME4 (113845282); adenylate/nucleoside-diphosphate kinase: AK9.

## Pyrimidine ribonucleotide biosynthesis, UMP => UDP/UTP,CDP/CTP (module M00052, complete in this genome)
Step 1: UMP <=> UDP. ATP + UMP <=> ADP + UDP (R00158, EC 2.7.4.14). Catalysed by UMP-CMP kinase: CMPK1 (101797132); UMP-CMP kinase 2, mitochondrial: CMPK2 (101790338).
Step 2: UDP <=> UTP. ATP + UDP <=> ADP + UTP (R00156, EC 2.7.4.6). Catalysed by nucleoside-diphosphate kinase: NME7, NME6, NME3, 101803622, 101803962, NME4; adenylate/nucleoside-diphosphate kinase: AK9.
Step 3: UTP => CTP. ATP + UTP + Ammonia <=> ADP + Orthophosphate + CTP (R00571, EC 6.3.4.2). Catalysed by CTP synthase: CTPS2 (101790514), CTPS1 (101793911). Alternatively: ATP + UTP + L-Glutamine + H2O <=> ADP + Orthophosphate + CTP + L-Glutamate (R00573, EC 6.3.4.2). Catalysed by CTP synthase: CTPS2, CTPS1.
Step 4: CTP <=> CDP. ATP + CDP <=> ADP + CTP (R00570, EC 2.7.4.6). Catalysed by nucleoside-diphosphate kinase: NME7, NME6, NME3, 101803622, 101803962, NME4; adenylate/nucleoside-diphosphate kinase: AK9.

## C1-unit interconversion, eukaryotes (module M00141, complete in this genome)
Step 1: Tetrahydrofolate => 5,10-Methylenetetrahydrofolate. 5,10-Methylenetetrahydrofolate + Glycine + H2O <=> Tetrahydrofolate + L-Serine (R00945, EC 2.1.2.1). Catalysed by glycine hydroxymethyltransferase: SHMT1 (101802281), SHMT2 (101803642).
Step 2: 5,10-Methylenetetrahydrofolate <=> 5,10-Methenyltetrahydrofolate. 5,10-Methylenetetrahydrofolate + NADP+ <=> 5,10-Methenyltetrahydrofolate + NADPH (R01220, EC 1.5.1.5). Catalysed by methylenetetrahydrofolate dehydrogenase (NADP+) / methenyltetrahydrofolate cyclohydrolase / formyltetrahydrofolate synthetase: MTHFD1 (101798457). Alternatively: 5,10-Methylenetetrahydrofolate + NAD+ <=> 5,10-Methenyltetrahydrofolate + NADH (R01218, EC 1.5.1.15). Catalysed by methylenetetrahydrofolate dehydrogenase(NAD+) / 5,10-methenyltetrahydrofolate cyclohydrolase: MTHFD2L (101797763), MTHFD2 (119713566).
Step 3: 5,10-Methenyltetrahydrofolate <=> 10-Formyltetrahydrofolate. 5,10-Methenyltetrahydrofolate + H2O <=> 10-Formyltetrahydrofolate + H+ (R01655, EC 3.5.4.9). Catalysed by methylenetetrahydrofolate dehydrogenase (NADP+) / methenyltetrahydrofolate cyclohydrolase / formyltetrahydrofolate synthetase: MTHFD1; methylenetetrahydrofolate dehydrogenase(NAD+) / 5,10-methenyltetrahydrofolate cyclohydrolase: MTHFD2L, MTHFD2.
Step 4: 10-Formyltetrahydrofolate => Tetrahydrofolate. Tetrahydrofolate + Formate + ATP <=> ADP + Orthophosphate + 10-Formyltetrahydrofolate (R00943, EC 6.3.4.3). Catalysed by methylenetetrahydrofolate dehydrogenase (NADP+) / methenyltetrahydrofolate cyclohydrolase / formyltetrahydrofolate synthetase: MTHFD1; monofunctional C1-tetrahydrofolate synthase, mitochondrial: MTHFD1L (101793128).

## Coenzyme A biosynthesis, pantothenate => CoA (module M00120, complete in this genome)
Step 1: Pantothenate => D-4'-Phosphopantothenate. ATP + Pantothenate <=> ADP + D-4'-Phosphopantothenate (R03018, EC 2.7.1.33). Catalysed by type II pantothenate kinase: PANK2 (101794180), PANK1 (101795622), PANK3 (101801530).
Step 2: D-4'-Phosphopantothenate => (R)-4'-Phosphopantothenoyl-L-cysteine. ATP + D-4'-Phosphopantothenate + L-Cysteine <=> AMP + Diphosphate + (R)-4'-Phosphopantothenoyl-L-cysteine (R04230, EC 6.3.2.51). Catalysed by phosphopantothenate---cysteine ligase (ATP): PPCS (101794666).
Step 3: (R)-4'-Phosphopantothenoyl-L-cysteine => Pantetheine 4'-phosphate. (R)-4'-Phosphopantothenoyl-L-cysteine <=> Pantetheine 4'-phosphate + CO2 (R03269, EC 4.1.1.36). Catalysed by phosphopantothenoylcysteine decarboxylase: PPCDC (101804746).
Step 4: Pantetheine 4'-phosphate => Dephospho-CoA. ATP + Pantetheine 4'-phosphate <=> Diphosphate + Dephospho-CoA (R03035, EC 2.7.7.3). Catalysed by phosphopantetheine adenylyltransferase / dephospho-CoA kinase: COASY (101802327).
Step 5: Dephospho-CoA => CoA. ATP + Dephospho-CoA <=> ADP + CoA (R00130, EC 2.7.1.24). Catalysed by phosphopantetheine adenylyltransferase / dephospho-CoA kinase: COASY.

## Molybdenum cofactor biosynthesis, GTP => molybdenum cofactor (module M00880, complete in this genome)
Step 1: GTP => (8S)-3',8-Cyclo-7,8-dihydroguanosine 5'-triphosphate. GTP + S-Adenosyl-L-methionine + Reduced acceptor <=> (8S)-3',8-Cyclo-7,8-dihydroguanosine 5'-triphosphate + 5'-Deoxyadenosine + L-Methionine + Acceptor (R09394, EC 4.1.99.22). Catalysed by GTP 3',8-cyclase / cyclic pyranopterin monophosphate synthase: MOCS1 (101796682).
Step 2: (8S)-3',8-Cyclo-7,8-dihydroguanosine 5'-triphosphate => Precursor Z. (8S)-3',8-Cyclo-7,8-dihydroguanosine 5'-triphosphate + H2O <=> Precursor Z + Diphosphate (R11372, EC 4.6.1.17). Catalysed by GTP 3',8-cyclase / cyclic pyranopterin monophosphate synthase: MOCS1.
Step 3: Precursor Z => Molybdopterin. Precursor Z + 2 Thiocarboxy-[sulfur-carrier protein] <=> Molybdopterin + 2 Sulfur-carrier protein (R09395, EC 2.8.1.12). Catalysed by molybdopterin synthase catalytic subunit: 101801359.
Step 4: Molybdopterin => Adenylated molybdopterin. ATP + Molybdopterin <=> Diphosphate + Adenylated molybdopterin (R09726, EC 2.7.7.75). Catalysed by gephyrin: GPHN (101792747).
Step 5: Adenylated molybdopterin => Molybdoenzyme molybdenum cofactor. Adenylated molybdopterin + Molybdate <=> Molybdoenzyme molybdenum cofactor + AMP + H2O (R09735, EC 2.10.1.1). Catalysed by gephyrin: GPHN.

## Lipoic acid biosynthesis, animals and bacteria, octanoyl-ACP => dihydrolipoyl-H => dihydrolipoyl-E2 (module M00883, complete in this genome)
Step 1: Octanoyl-[acp] => [Glycine cleavage system H]-N6-octanoyl-L-lysine. Octanoyl-[acp] + Glycine cleavage system H <=> [Glycine cleavage system H]-N6-octanoyl-L-lysine + Acyl-carrier protein (R12428, EC 2.3.1.181). Catalysed by lipoyl(octanoyl) transferase 2: LIPT2 (113844215).
Step 2: [Glycine cleavage system H]-N6-octanoyl-L-lysine => Dihydrolipoylprotein. [Glycine cleavage system H]-N6-octanoyl-L-lysine + [Fe-S] cluster scaffold protein carrying a [4Fe-4S]2+ cluster + 2 S-Adenosyl-L-methionine + 2 Reduced [2Fe-2S] ferredoxin + 8 H+ <=> Dihydrolipoylprotein + [Fe-S] cluster scaffold protein + 2 Hydrogen sulfide + 4 Fe2+ + 2 L-Methionine + 2 5'-Deoxyadenosine + 2 Oxidized [2Fe-2S] ferredoxin (R12424, EC 2.8.1.8). Catalysed by lipoyl synthase: LIAS (101792215).
Step 3: Dihydrolipoylprotein => Enzyme N6-(dihydrolipoyl)lysine. Dihydrolipoylprotein + Lipoyl-carrier protein E2 <=> Glycine cleavage system H + Enzyme N6-(dihydrolipoyl)lysine (R12432, EC 2.3.1.204). Catalysed by lipoyltransferase 1: LIPT1 (101789582).

## Glutathione biosynthesis, glutamate => glutathione (module M00118, complete in this genome)
Step 1: L-Glutamate => gamma-L-Glutamyl-L-cysteine. ATP + L-Glutamate + L-Cysteine <=> ADP + Orthophosphate + gamma-L-Glutamyl-L-cysteine (R00894, EC 6.3.2.2). Catalysed by glutamate---cysteine ligase catalytic subunit: GCLC (101799767), 119716475; glutamate---cysteine ligase regulatory subunit: GCLM (101799324).
Step 2: gamma-L-Glutamyl-L-cysteine => Glutathione. ATP + gamma-L-Glutamyl-L-cysteine + Glycine <=> ADP + Orthophosphate + Glutathione (R00497, EC 6.3.2.3). Catalysed by glutathione synthase: GSS (101789943).

## NAD biosynthesis, tryptophan => quinolinate => NAD (module M00912, partly present)
Step 1: L-Tryptophan => L-Formylkynurenine. L-Tryptophan + Oxygen <=> L-Formylkynurenine (R00678, EC 1.13.11.11, 1.13.11.52). Catalysed by tryptophan 2,3-dioxygenase: TDO2 (101800305); indoleamine 2,3-dioxygenase: IDO2 (101791377).
Step 2: L-Formylkynurenine => L-Kynurenine. L-Formylkynurenine + H2O <=> Formate + L-Kynurenine (R01959, EC 3.5.1.9). Catalysed by arylformamidase: AFMID (101791387).
Step 3: L-Kynurenine => 3-Hydroxy-L-kynurenine. L-Kynurenine + Oxygen + NADPH + H+ <=> 3-Hydroxy-L-kynurenine + NADP+ + H2O (R01960, EC 1.14.13.9). Catalysed by kynurenine 3-monooxygenase: KMO (101796606).
Step 4: 3-Hydroxy-L-kynurenine => 3-Hydroxyanthranilate. 3-Hydroxy-L-kynurenine + H2O <=> 3-Hydroxyanthranilate + L-Alanine (R02668, EC 3.7.1.3). Catalysed by kynureninase: KYNU (101795319).
Step 5: 3-Hydroxyanthranilate => 2-Amino-3-carboxymuconate semialdehyde. 3-Hydroxyanthranilate + Oxygen <=> 2-Amino-3-carboxymuconate semialdehyde (R02665, EC 1.13.11.6). Catalysed by 3-hydroxyanthranilate 3,4-dioxygenase: HAAO (101795577).
Step 6: 2-Amino-3-carboxymuconate semialdehyde => Quinolinate. Quinolinate + H2O <=> 2-Amino-3-carboxymuconate semialdehyde (R04293). Non-enzymatic.
Step 7: Quinolinate => Nicotinate D-ribonucleotide. Reaction R03348. No gene is listed for this step.
Step 8: Nicotinate D-ribonucleotide => Deamino-NAD+. ATP + Nicotinate D-ribonucleotide <=> Diphosphate + Deamino-NAD+ (R03005, EC 2.7.7.1, 2.7.7.18). Catalysed by nicotinamide mononucleotide adenylyltransferase: NMNAT2 (101793066), NMNAT1 (101800327), NMNAT3 (101804294).
Step 9: Deamino-NAD+ => NAD+. ATP + Deamino-NAD+ + L-Glutamine + H2O <=> AMP + Diphosphate + NAD+ + L-Glutamate (R00257, EC 6.3.5.1). Catalysed by NAD+ synthase (glutamine-hydrolysing): NADSYN1 (101789914).

## De novo pyrimidine biosynthesis, glutamine (+ PRPP) => UMP (module M00051, partly present)
Step 1: L-Glutamine => Carbamoyl phosphate. 2 ATP + L-Glutamine + HCO3- + H2O <=> 2 ADP + Orthophosphate + L-Glutamate + Carbamoyl phosphate (R00575, EC 6.3.5.5). Catalysed by carbamoyl-phosphate synthase / aspartate carbamoyltransferase / dihydroorotase: CAD (119716457).
Step 2: Carbamoyl phosphate => N-Carbamoyl-L-aspartate. Carbamoyl phosphate + L-Aspartate <=> Orthophosphate + N-Carbamoyl-L-aspartate (R01397, EC 2.1.3.2). Catalysed by carbamoyl-phosphate synthase / aspartate carbamoyltransferase / dihydroorotase: CAD.
Step 3: N-Carbamoyl-L-aspartate => (S)-Dihydroorotate. (S)-Dihydroorotate + H2O <=> N-Carbamoyl-L-aspartate (R01993, EC 3.5.2.3). Catalysed by carbamoyl-phosphate synthase / aspartate carbamoyltransferase / dihydroorotase: CAD.
Step 4: (S)-Dihydroorotate => Orotate. (S)-Dihydroorotate + Quinone <=> Orotate + Hydroquinone (R01868, EC 1.3.5.2). Catalysed by dihydroorotate dehydrogenase: DHODH (101794333).
Step 5: Orotate + 5-Phospho-alpha-D-ribose 1-diphosphate => Orotidine 5'-phosphate. Orotidine 5'-phosphate + Diphosphate <=> Orotate + 5-Phospho-alpha-D-ribose 1-diphosphate (R01870, EC 2.4.2.10). Catalysed by uridine monophosphate synthetase: UMPS (101795395).
Step 6: Orotidine 5'-phosphate => UMP. Orotidine 5'-phosphate <=> UMP + CO2 (R00965, EC 4.1.1.23). Catalysed by uridine monophosphate synthetase: UMPS.

## Heme biosynthesis, bacteria, glutamyl-tRNA => coproporphyrin III => heme (module M00926, partly present)
Step 1: L-Glutamyl-tRNA(Glu) => (S)-4-Amino-5-oxopentanoate. Reaction R04109. No gene is listed for this step.
Step 2: (S)-4-Amino-5-oxopentanoate => 5-Aminolevulinate. Reaction R02272. No gene is listed for this step.
Step 3: 5-Aminolevulinate => Porphobilinogen. Reaction R00036 (ALAD), as in step 2 of module M00868.
Step 4: Porphobilinogen => Hydroxymethylbilane. Reaction R00084 (HMBS), as in step 3 of module M00868.
Step 5: Hydroxymethylbilane => Uroporphyrinogen III. Reaction R03165 (UROS), as in step 4 of module M00868.
Step 6: Uroporphyrinogen III => Coproporphyrinogen III. Reaction R03197 (UROD), as in step 5 of module M00868.
Step 7: Coproporphyrinogen III => Coproporphyrin III. Coproporphyrinogen III + 3 Oxygen <=> Coproporphyrin III + 3 Hydrogen peroxide (R04178, EC 1.3.3.15). Catalysed by protoporphyrinogen/coproporphyrinogen III oxidase: PPOX.
Step 8: Coproporphyrin III => Fe-coproporphyrin III. Fe-coproporphyrin III + 2 H+ <=> Coproporphyrin III + Fe2+ (R11329, EC 4.99.1.9). Catalysed by protoporphyrin/coproporphyrin ferrochelatase: FECH.
Step 9: Fe-coproporphyrin III => Heme. Reaction R11522. No gene is listed for this step.

## Lipoic acid biosynthesis, plants and bacteria, octanoyl-ACP => dihydrolipoyl-E2/H (module M00881, partly present)
Step 1: Octanoyl-[acp] => [Lipoyl-carrier protein E2]-N6-octanoyl-L-lysine. Octanoyl-[acp] + Lipoyl-carrier protein E2 <=> [Lipoyl-carrier protein E2]-N6-octanoyl-L-lysine + Acyl-carrier protein (R12427, EC 2.3.1.181). Catalysed by lipoyltransferase 1: LIPT1.
Step 2: [Lipoyl-carrier protein E2]-N6-octanoyl-L-lysine => Enzyme N6-(dihydrolipoyl)lysine. [Lipoyl-carrier protein E2]-N6-octanoyl-L-lysine + [Fe-S] cluster scaffold protein carrying a [4Fe-4S]2+ cluster + 2 S-Adenosyl-L-methionine + 2 Reduced [2Fe-2S] ferredoxin + 8 H+ <=> Enzyme N6-(dihydrolipoyl)lysine + [Fe-S] cluster scaffold protein + 2 Hydrogen sulfide + 4 Fe2+ + 2 L-Methionine + 2 5'-Deoxyadenosine + 2 Oxidized [2Fe-2S] ferredoxin (R12423, EC 2.8.1.8). Catalysed by lipoyl synthase: LIAS.
Step 3: From the substrate of step 1: Octanoyl-[acp] => [Glycine cleavage system H]-N6-octanoyl-L-lysine. Reaction R12428 (LIPT2), as in step 1 of module M00883.
Step 4: [Glycine cleavage system H]-N6-octanoyl-L-lysine => Dihydrolipoylprotein. Reaction R12424 (LIAS), as in step 2 of module M00883.

## Further reactions
* L-Glutamate => L-Glutamyl-tRNA(Glu). tRNA(Glu) + L-Glutamate + ATP <=> L-Glutamyl-tRNA(Glu) + Diphosphate + AMP (R05578, EC 6.1.1.17). Catalysed by glutamyl-tRNA synthetase: EARS2 (101794546); bifunctional glutamyl/prolyl-tRNA synthetase: EPRS1 (101794263).
* Malonyl-[acp] methyl ester => 3-Ketoglutaryl-[acp] methyl ester. Malonyl-[acp] methyl ester + Malonyl-[acyl-carrier protein] <=> 3-Ketoglutaryl-[acp] methyl ester + CO2 + Acyl-carrier protein (R10115, EC 2.3.1.179). Catalysed by 3-oxoacyl-[acyl-carrier-protein] synthase II: OXSM (101794273).
* Glutaryl-[acp] methyl ester => 3-Ketopimeloyl-[acp] methyl ester. Glutaryl-[acp] methyl ester + Malonyl-[acyl-carrier protein] <=> 3-Ketopimeloyl-[acp] methyl ester + CO2 + Acyl-carrier protein (R10119, EC 2.3.1.179). Catalysed by 3-oxoacyl-[acyl-carrier-protein] synthase II: OXSM.
* Riboflavin => FMN. ATP + Riboflavin <=> ADP + FMN (R00549, EC 2.7.1.26). Catalysed by riboflavin kinase: RFK (101797712), 110351624.
* FMN => FAD. ATP + FMN <=> Diphosphate + FAD (R00161, EC 2.7.7.2). Catalysed by FAD synthetase: FLAD1 (119713789).
* 5-Methoxy-2-methyl-3-(all-trans-polyprenyl)benzene-1,4-diol => 3-Demethylubiquinol. 5-Methoxy-2-methyl-3-(all-trans-polyprenyl)benzene-1,4-diol + Reduced acceptor + Oxygen <=> 3-Demethylubiquinol + Acceptor + H2O (R12067, EC 1.14.99.60). Catalysed by 3-demethoxyubiquinol 3-hydroxylase: COQ7.
* Cob(II)yrinate a,c diamide => Adenosyl cobyrinate a,c diamide. 2 ATP + 2 Cob(II)yrinate a,c diamide + [Reduced NADPH---hemoprotein reductase] <=> 2 Triphosphate + 2 Adenosyl cobyrinate a,c diamide + [Oxidized NADPH---hemoprotein reductase] (R12184, EC 2.5.1.17). Catalysed by cob(I)alamin adenosyltransferase: MMAB (119718540).
* D-Fructose 6-phosphate => D-Mannose 6-phosphate. D-Mannose 6-phosphate <=> D-Fructose 6-phosphate (R00772, EC 5.3.1.8). Catalysed by mannose-6-phosphate isomerase: MPI (101791739).
* D-Mannose 6-phosphate <=> D-Mannose 1-phosphate (R01818, EC 5.4.2.8). Catalysed by phosphomannomutase: PMM1 (101794514), PMM2 (101802718).
* D-Mannose 1-phosphate => GDP-mannose. GTP + D-Mannose 1-phosphate <=> Diphosphate + GDP-mannose (R00885, EC 2.7.7.13). Catalysed by mannose-1-phosphate guanylyltransferase: GMPPB (101793122), GMPPA (119717443).
* Dihydropteroate => Dihydrofolate. ATP + Dihydropteroate + L-Glutamate <=> ADP + Orthophosphate + Dihydrofolate (R02237, EC 6.3.2.17). Catalysed by folylpolyglutamate synthase: FPGS (113845480).
* Dihydrofolate <=> Tetrahydrofolate. Tetrahydrofolate + NAD+ <=> Dihydrofolate + NADH + H+ (R00936, EC 1.5.1.3). Catalysed by dihydrofolate reductase: DHFR (101798012).
* Dihydrofolate <=> Tetrahydrofolate. Tetrahydrofolate + NADP+ <=> Dihydrofolate + NADPH + H+ (R00939, EC 1.5.1.3). Catalysed by dihydrofolate reductase: DHFR.
* 2-Oxo-3-hydroxy-4-phosphobutanoate <=> O-Phospho-4-hydroxy-L-threonine. O-Phospho-4-hydroxy-L-threonine + 2-Oxoglutarate <=> 2-Oxo-3-hydroxy-4-phosphobutanoate + L-Glutamate (R05085, EC 2.6.1.52). Catalysed by phosphoserine aminotransferase: PSAT1 (101794860).
* Thiamin monophosphate => Thiamine. Thiamin monophosphate + H2O <=> Thiamine + Orthophosphate (R02135, EC 3.1.3.1). Catalysed by alkaline phosphatase: ALPL (101791501), 101804710, 101804897.
* Thiamine => Thiamin diphosphate. ATP + Thiamine <=> AMP + Thiamin diphosphate (R00619, EC 2.7.6.2). Catalysed by thiamine pyrophosphokinase: TPK1 (101797640).
* L-Valine <=> 3-Methyl-2-oxobutanoic acid. L-Valine + 2-Oxoglutarate <=> 3-Methyl-2-oxobutanoic acid + L-Glutamate (R01214, EC 2.6.1.42). Catalysed by branched-chain amino acid aminotransferase: BCAT1 (101799002).
* 3-Aminopropanal => beta-Alanine. 3-Aminopropanal + NAD+ + H2O <=> beta-Alanine + NADH + H+ (R00904, EC 1.2.1.3). Catalysed by aldehyde dehydrogenase (NAD+): 101792386, 113839578, 113839590, 119713271, ALDH2 (119718518).
* 7,8-Dihydroneopterin 3'-triphosphate => 7,8-Dihydroneopterin. 7,8-Dihydroneopterin 3'-triphosphate + 3 H2O <=> 7,8-Dihydroneopterin + 3 Orthophosphate (R04620, EC 3.1.3.1). Catalysed by alkaline phosphatase: ALPL, 101804710, 101804897.
* Phylloquinol => Vitamin K1 epoxide. Gla protein + Vitamin K1 epoxide + H2O <=> Gla protein precursor + Phylloquinol + CO2 + Oxygen (R05144, EC 4.1.1.90). Catalysed by vitamin K-dependent gamma-carboxylase: GGCX (119713508).
* Vitamin K1 epoxide => Phylloquinone. Phylloquinone + Oxidized dithiothreitol + H2O <=> Vitamin K1 epoxide + Dithiothreitol (R03511, EC 1.17.4.4). Catalysed by vitamin-K-epoxide reductase (warfarin-sensitive): VKORC1L1 (101798787).
* Phylloquinone => Phylloquinol. Phylloquinone + NADH + H+ <=> Phylloquinol + NAD+ (R03816, EC 1.6.5.2). Catalysed by NAD(P)H dehydrogenase (quinone): NQO1 (101802502).
* Heme => Heme O. Heme + H2O + trans,trans-Farnesyl diphosphate <=> Heme O + Diphosphate (R07411, EC 2.5.1.141). Catalysed by heme o synthase: COX10 (101790381).
* Heme O => Heme A. Heme O + H2O + 2 Acceptor <=> Heme A + 2 Reduced acceptor (R07412, EC 1.17.99.9). Catalysed by heme a synthase: COX15 (101800616).
* GTP => 7,8-Dihydroneopterin 3'-triphosphate. GTP + H2O <=> 7,8-Dihydroneopterin 3'-triphosphate + Formate (R00424, EC 3.5.4.16). Catalysed by GTP cyclohydrolase IA: GCH1 (101789988).
* 7,8-Dihydroneopterin 3'-triphosphate => 6-Pyruvoyltetrahydropterin. 7,8-Dihydroneopterin 3'-triphosphate <=> 6-Pyruvoyltetrahydropterin + Triphosphate (R04286, EC 4.2.3.12). Catalysed by 6-pyruvoyltetrahydropterin/6-carboxytetrahydropterin synthase: PTS (101804786).
* 6-Pyruvoyltetrahydropterin => Tetrahydrobiopterin. Tetrahydrobiopterin + 2 NADP+ <=> 6-Pyruvoyltetrahydropterin + 2 NADPH + 2 H+ (R08208, EC 1.1.1.153). Catalysed by sepiapterin reductase: SPR (101791770).
* Menaquinol => 2,3-Epoxymenaquinone. 2,3-Epoxymenaquinone + Gla protein + H2O <=> Menaquinol + Gla protein precursor + CO2 + Oxygen (R09991, EC 4.1.1.90). Catalysed by vitamin K-dependent gamma-carboxylase: GGCX.
* 2,3-Epoxymenaquinone => Menaquinone. 2,3-Epoxymenaquinone + Dithiothreitol <=> Menaquinone + Oxidized dithiothreitol + H2O (R09992, EC 1.17.4.4). Catalysed by vitamin-K-epoxide reductase (warfarin-sensitive): VKORC1L1.
* Menaquinone => Menaquinol. Menaquinone + H+ + NADH <=> Menaquinol + NAD+ (R02964, EC 1.6.5.2). Catalysed by NAD(P)H dehydrogenase (quinone): NQO1.
* NAD+ => NADP+. ATP + NAD+ <=> ADP + NADP+ (R00104, EC 2.7.1.23). Catalysed by NAD+ kinase: NADK2 (101800564), NADK (101803284).
* Dihydrofolate <=> Folate. Dihydrofolate + NAD+ <=> Folate + NADH + H+ (R02235, EC 1.5.1.3). Catalysed by dihydrofolate reductase: DHFR.
* Folate => Tetrahydrofolate. Tetrahydrofolate + 2 NAD+ <=> Folate + 2 NADH + 2 H+ (R00937, EC 1.5.1.3). Catalysed by dihydrofolate reductase: DHFR.
* Tetrahydrofolate <=> THF-L-glutamate. ATP + Tetrahydrofolate + L-Glutamate <=> ADP + Orthophosphate + THF-L-glutamate (R00942, EC 6.3.2.17). Catalysed by folylpolyglutamate synthase: FPGS.
* Folate => Tetrahydrofolate. Tetrahydrofolate + 2 NADP+ <=> Folate + 2 NADPH + 2 H+ (R00940, EC 1.5.1.3). Catalysed by dihydrofolate reductase: DHFR.
* Dihydrofolate <=> Folate. Dihydrofolate + NADP+ <=> Folate + NADPH + H+ (R02236, EC 1.5.1.3). Catalysed by dihydrofolate reductase: DHFR.
* Enzyme N6-(dihydrolipoyl)lysine <=> Enzyme N6-(lipoyl)lysine. Enzyme N6-(dihydrolipoyl)lysine + NAD+ <=> Enzyme N6-(lipoyl)lysine + NADH + H+ (R07618, EC 1.8.1.4). Catalysed by dihydrolipoyl dehydrogenase: DLD (101801299), DLD (119716295).
* beta-Carotene => Retinal. beta-Carotene + Oxygen <=> 2 Retinal (R00032, EC 1.13.11.63). Catalysed by beta-carotene 15,15'-dioxygenase: BCO1 (101798614).
* Pyridoxal <=> Pyridoxal phosphate. Pyridoxal phosphate + H2O <=> Pyridoxal + Orthophosphate (R00173, EC 3.1.3.74). Catalysed by pyridoxal phosphatase: PDXP (101799043); pyridoxal phosphate phosphatase PHOSPHO2: PHOSPHO2 (101794607).
* Pyridoxal <=> Pyridoxal phosphate. ATP + Pyridoxal <=> ADP + Pyridoxal phosphate (R00174, EC 2.7.1.35). Catalysed by pyridoxine kinase: PDXK (101792048).
* L-Methionine => S-Adenosyl-L-methionine. Orthophosphate + Diphosphate + S-Adenosyl-L-methionine <=> ATP + L-Methionine + H2O (R00177, EC 2.5.1.6). Catalysed by S-adenosylmethionine synthetase: 101790524, MAT1A (101799171), MAT2B (101799886), MAT2A (119713458).
* Nicotinate => Nicotinate D-ribonucleotide. Nicotinate D-ribonucleotide + Diphosphate + ADP + Orthophosphate <=> Nicotinate + 5-Phospho-alpha-D-ribose 1-diphosphate + ATP + H2O + H+ (R01724, EC 6.3.4.21). Catalysed by nicotinate phosphoribosyltransferase: NAPRT (101792788).
* Cob(I)alamin => Cobamide coenzyme. ATP + Cob(I)alamin <=> Triphosphate + Cobamide coenzyme (R01492, EC 2.5.1.17). Catalysed by cob(I)alamin adenosyltransferase: MMAB.
* Pyridoxine <=> Pyridoxine phosphate. ATP + Pyridoxine <=> ADP + Pyridoxine phosphate (R01909, EC 2.7.1.35). Catalysed by pyridoxine kinase: PDXK.
* Pyridoxine <=> Pyridoxine phosphate. Pyridoxine + Orthophosphate <=> Pyridoxine phosphate + H2O (R01911, EC 3.1.3.74). Catalysed by pyridoxal phosphatase: PDXP; pyridoxal phosphate phosphatase PHOSPHO2: PHOSPHO2.
* Retinol <=> Retinal. Retinol + NAD+ <=> Retinal + NADH + H+ (R02124, EC 1.1.1.105). Catalysed by all-trans-retinol dehydrogenase (NAD+): SDR16C5 (101805250).
* 3-(4-Hydroxyphenyl)pyruvate => Homogentisate. 3-(4-Hydroxyphenyl)pyruvate + Oxygen <=> Homogentisate + CO2 (R02521, EC 1.13.11.27). Catalysed by 4-hydroxyphenylpyruvate dioxygenase: HPD (101803264).
* L-Cysteine => [Enzyme]-S-sulfanylcysteine. [Enzyme]-cysteine + L-Cysteine <=> [Enzyme]-S-sulfanylcysteine + L-Alanine (R07460, EC 2.8.1.7). Catalysed by cysteine desulfurase: NFS1 (101792375).
* Retinol <=> Retinal. Retinol + NADP+ <=> Retinal + NADPH + H+ (R08379, EC 1.1.1.300). Catalysed by short-chain dehydrogenase/reductase 3: DHRS3 (101792259); retinol dehydrogenase 12: 101793409.
* 7,8-Dihydrobiopterin => Tetrahydrobiopterin. Tetrahydrobiopterin + NADP+ <=> 7,8-Dihydrobiopterin + NADPH + H+ (R11765, EC 1.5.1.3). Catalysed by dihydrofolate reductase: DHFR.
* THF-polyglutamate <=> THF-polyglutamate. ATP + THF-polyglutamate(n) + L-Glutamate <=> ADP + Orthophosphate + THF-polyglutamate(n+1) (R04241, EC 6.3.2.17). Catalysed by folylpolyglutamate synthase: FPGS.
* THF-polyglutamate => Tetrahydrofolate. THF-polyglutamate + (n-1) H2O <=> Tetrahydrofolate + (n-1) L-Glutamate (R04242, EC 3.4.19.9). Catalysed by gamma-glutamyl hydrolase: GGH (101790897).

## Modules complete in this genome
* Ubiquinone biosynthesis, eukaryotes, 4-hydroxybenzoate + polyprenyl-PP => ubiquinone (M00128)
* Ascorbate biosynthesis, animals, glucose-1P => ascorbate (M00129)
* Adenine ribonucleotide biosynthesis, IMP => ADP,ATP (M00049)
* Pyrimidine ribonucleotide biosynthesis, UMP => UDP/UTP,CDP/CTP (M00052)
* C1-unit interconversion, eukaryotes (M00141)
* Glutathione biosynthesis, glutamate => glutathione (M00118)
* Coenzyme A biosynthesis, pantothenate => CoA (M00120)
* Heme biosynthesis, animals and fungi, glycine => heme (M00868)
* Tetrahydrobiopterin biosynthesis, GTP => BH4 (M00842)
* Lipoic acid biosynthesis, eukaryotes, octanoyl-ACP => dihydrolipoyl-H (M00882)
* Lipoic acid biosynthesis, animals and bacteria, octanoyl-ACP => dihydrolipoyl-H => dihydrolipoyl-E2 (M00883)
* Molybdenum cofactor biosynthesis, GTP => molybdenum cofactor (M00880)
